Organism: Pseudomonas aeruginosa
Category: Metabolite Pathway / Metabolic
Propagated by homology from SMP0000854

Description
Beta-D-glucuronosides, D-glucuronate and D-fructuronate can be used as a source of carbon for E.coli. They are imported into E.coli's periplasmic space by membrane-associated protein (UidC/gusC), and are further imported into cytoplasm by hydrogen symporter. Beta-glucuronides undergoes hydrolysis by beta-D-glucuronidase to form D-glucuronate. D-glucuronate is isomerized by D-glucuronate isomerase to form D-fructuronate. D-fructuronate is further reduced to D-mannonate by D-mannonate oxidoreductase. D-mannonate dehydratase dehydrated to yield 2-dehydro-3-deoxy-D-gluconate. At this point, a common enzyme, 2-keto-3-deoxygluconokinase, phosphorylates 2-dehydro-3-deoxy-D-gluconate to yield 2-dehydro-3-deoxy-D-gluconate-6-phosphate. This product is then process by KHG/KDPG aldolase which in turn produces D-Glyceraldehyde 3-phosphate and Pyruvic Acid which then go into their respective sub pathways: glycolysis and pyruvate dehydrogenase. The pathway can also start from 3 other points: a hydrogen ion symporter (gluconate/fructuronate transporter GntP) of D-fructuronate, a hydrogen ion symporter (Hexuronate transporter) of aldehydo-D-galacturonate that spontaneously turns into D-tagaturonate. This compound can also be obtained by the reaction of aldehydo-L-galactonate with a NAD dependent l-galactonate oxidoreductase resulting in the release of NADH, hydrogen ion. Tagaturonate then undergoes an NADH-dependent reduction to D-altronate through an altronate oxidoreductase. D-altronate undergoes dehydration to yield 2-dehydro-3-deoxy-D-gluconate, the third and last point where the reaction can start from a hydrogen symporter of a 2-dehydro-3-deoy-D-gluconate.

Pathway: Hexuronide and Hexuronate Degradation (SMP0666110)